Propanoate metabolism in Enterococcus faecalis B3126
Subsystem of AGORA2 Enterococcus faecalis B3126, a genome-scale metabolic model of Enterococcus faecalis B3126, version 2.01. It holds 4 reactions and 4 genes.

1. Acetoacetyl Coenzyme A:Acetate Coa-Transferase, EC 6.2.1.16
   Acetoacetate + ATP + CoA -> Acetoacetyl-CoA + AMP + Diphosphate  (cytosol)
   Genes: unknown gene and SAU_RS06665

2. 2-Oxobutanoate formate lyase, EC 2.3.1.54
   2-Oxobutanoate + CoA -> Formate + Propanoyl-CoA  (cytosol)
   Genes: SAU_RS12275

3. Phosphate acetyltransferase, EC 2.3.1.8
   phosphate + Propanoyl-CoA -> CoA + Propanoyl phosphate  (cytosol)
   Genes: SAU_RS09000

4. Propionate kinase, EC 2.7.2.1
   ADP + Propanoyl phosphate <-> ATP + Propionate  (cytosol)
   Genes: SAU_RS14010